One subsystem of Model Exported from COBRA Toolbox (emilpaulitz/PCM), a genome-scale metabolic model of Arabidopsis thaliana: 7 reactions and 13 genes.

reaction | equation | compartment | EC | gene rule | PMID
chorismate hydroxymutase | 2 H+, proton + Chorismate ⇌ Isochorismate | chloroplast | 5.4.4.2 | ICS2 [AT1G18870] or EDS16 [AT1G74710] or lcl_NC_003070.9_prot_NP_001154351.1_3601 or lcl_NC_003070.9_prot_NP_001321112.1_3600 or lcl_NC_003070.9_prot_NP_173321.4_3599 or lcl_NC_003070.9_prot_NP_565090.1_11466 or lcl_NC_003070.9_prot_NP_974143.1_11465 | -
2-succinyl-5-enolpyruvyl-6-hydroxy-3-cyclohexene-1-carboxylate synthase | alpha-Ketoglutarate, 2-Oxoglutarate + 2 H+, proton + Isochorismate → CO2, carbon dioxide + 2-Succinyl-5-enolpyruvyl-6-hydroxy-3-cyclohexene-1-carboxylate | chloroplast | 2.2.1.9 | lcl_NC_003070.9_prot_NP_001322314.1_10447 or lcl_NC_003070.9_prot_NP_177055.2_10446 | -
2-succinyl-6-hydroxy-2,4-cyclohexadiene-1-carboxylate synthase | 2-Succinyl-5-enolpyruvyl-6-hydroxy-3-cyclohexene-1-carboxylate → Pyruvate + H+, proton + (1R,6R)-6-Hydroxy-2-succinylcyclohexa-2,4-diene-1-carboxylate | chloroplast | 4.2.99.20 | lcl_NC_003070.9_prot_NP_001322314.1_10447 or lcl_NC_003070.9_prot_NP_177055.2_10446 | -
O-succinylbenzoate:CoA ligase (AMP-forming) | Adenosine 5-triphosphate + CoA + 3 H+, proton + 2-Succinylbenzoate → Diphosphate, Pyrophosphate + Adenosine 5-monophosphate + 2-Succinylbenzoyl-CoA | chloroplast | 6.2.1.26 | lcl_NC_003070.9_prot_NP_001322320.1_5526 or lcl_NC_003070.9_prot_NP_001322321.1_5525 or lcl_NC_003070.9_prot_NP_001322322.1_5523 or lcl_NC_003070.9_prot_NP_174340.2_5524 | -
4-(2-carboxyphenyl)-4-oxobutanoyl-CoA dehydratase (cyclizing) | 2-Succinylbenzoyl-CoA → H2O, water + 1,4-Dihydroxy-2-naphthoyl-CoA | chloroplast | 4.1.3.36 | - | -
1,4-dihydroxy-2-naphthoyl-CoA hydrolase | H2O, water + 1,4-Dihydroxy-2-naphthoyl-CoA ⇌ CoA + 4 H+, proton + 1,4-Dihydroxy-2-naphthoate | chloroplast | 3.1.2.28 | unknown gene | -
(1R,6R)-6-hydroxy-2-succinylcyclohexa-2,4-diene-1-carboxylate hydrolyase (2-succinylbenzoate-forming) | (1R,6R)-6-Hydroxy-2-succinylcyclohexa-2,4-diene-1-carboxylate → H2O, water + 2-Succinylbenzoate | chloroplast | 4.2.1.113 | lcl_NC_003070.9_prot_NP_001322314.1_10447 or lcl_NC_003070.9_prot_NP_177055.2_10446 | -

Genes: ICS2, EDS16, lcl_NC_003070.9_prot_NP_001154351.1_3601, lcl_NC_003070.9_prot_NP_001321112.1_3600, lcl_NC_003070.9_prot_NP_173321.4_3599, lcl_NC_003070.9_prot_NP_565090.1_11466, lcl_NC_003070.9_prot_NP_974143.1_11465, lcl_NC_003070.9_prot_NP_001322314.1_10447, lcl_NC_003070.9_prot_NP_177055.2_10446, lcl_NC_003070.9_prot_NP_001322320.1_5526, lcl_NC_003070.9_prot_NP_001322321.1_5525, lcl_NC_003070.9_prot_NP_001322322.1_5523, lcl_NC_003070.9_prot_NP_174340.2_5524

Subsystem: MetaCyc:2-carboxy-1,4-naphthoquinol biosynthesis